Aminosugar metabolism in Escherichia coli XH001
Subsystem of AGORA2 Escherichia coli XH001, a genome-scale metabolic model of Escherichia coli XH001, version 2.01. It holds 14 reactions and 13 genes.

- N-acetylneuraminate => N-acetyl-D-mannosamine + Pyruvate in the cytosol. N-Acetylneuraminate lyase (EC 4.1.3.3), encoded by IAM_RS05340.
- N-acetyl-D-mannosamine + ATP => N-acetyl-D-mannosamine 6-phosphate(2-) + ADP + H+ in the cytosol. N-Acetyl-D-Mannosamine Kinase (EC 2.7.1.60), encoded by IAM_RS05325.
- N-acetyl-D-mannosamine 6-phosphate(2-) <=> N-acetyl-D-glucosamine 6-phosphate(2-) in the cytosol. N-acetylmannosamine 6-phosphate epimerase (EC 5.1.3.9), encoded by IAM_RS05330.
- N-acetyl-D-glucosamine 6-phosphate(2-) + H2O => Acetate + D-Glucosamine 6-phosphate in the cytosol. N-Acetylglucosamine-6-Phosphate Deacetylase (EC 3.5.1.25), encoded by IAM_RS04285.
- D-Glucosamine 6-phosphate + H2O => D-Fructose 6-phosphate + Ammonium in the cytosol. Glucosamine-6-Phosphate Deaminase (EC 3.5.99.6), encoded by IAM_RS04290.
- D-Fructose 6-phosphate + L-glutamine => D-Glucosamine 6-phosphate + L-glutamate in the cytosol. Glutamine-Fructose-6-Phosphate Transaminase (EC 2.6.1.16), encoded by 1069495.4.1895.peg.
- H2O + UDP-N-acetyl-alpha-D-glucosamine(2-) <=> N-acetyl-D-mannosamine + H+ + UDP in the cytosol. UDP-N-acetyl-D-glucosamine 2-epimerase (Hydrolysis) (EC 3.2.1.183, 5.1.3.14, 5.1.3.7), encoded by IAM_RS08060.
- N-Acetyl-D-glucosamine 1-phosphate + H+ + UTP => Diphosphate + UDP-N-acetyl-alpha-D-glucosamine(2-) in the cytosol. UDP-N-Acetylglucosamine Diphosphorylase (EC 2.7.7.23), encoded by 1069495.4.1896_5_4.peg.
- UDP-N-acetyl-alpha-D-glucosamine(2-) <=> UDP-N-acetyl-D-mannosamine in the cytosol. UDP-N-acetylglucosamine 2-epimerase (EC 5.1.3.14), encoded by IAM_RS08060.
- H2O + 2 NAD+ + UDP-N-acetyl-D-mannosamine => 3 H+ + 2 NADH + UDP-N-acetyl-D-mannosaminouronate in the cytosol. UDP-N-acetyl-D-mannosamine oxidoreductase (EC 1.1.1.336), encoded by IAM_RS08055.
- UDP-N-acetyl-alpha-D-glucosamine(2-) <=> UDP-N-acetyl-D-galactosamine(2-) in the cytosol. UDP-N-Acetylglucosamine 4-Epimerase (EC 5.1.3.7), encoded by IAM_RS20680 or IAM_RS20680.
- (R)-3-Hydroxytetradecanoyl-[acyl-carrier protein] + UDP-N-acetyl-alpha-D-glucosamine(2-) <=> acyl carrier protein + UDP-3-O-(3-hydroxytetradecanoyl)-N-acetylglucosamine in the cytosol. UDP-N-acetylglucosamine acyltransferase (EC 2.3.1.129), encoded by IAM_RS16560.
- Phosphoenolpyruvate + UDP-N-acetyl-alpha-D-glucosamine(2-) <=> phosphate + UDP-N-acetyl-3-O-(1-carboxyvinyl)-D-glucosamine in the cytosol. UDP-N-acetylglucosamine 1-carboxyvinyltransferase (EC 2.5.1.7), encoded by IAM_RS10045.
- UDP-D-galactose(2-) => UDP-D-galacto-1,4-furanose in the cytosol. UDPgalactopyranose mutase (EC 5.4.99.9), encoded by IAM_RS07420.

Genes: IAM_RS05340, IAM_RS04285, IAM_RS05330, IAM_RS05325, IAM_RS04290, 1069495.4.1895.peg, IAM_RS08055, IAM_RS08060, IAM_RS20680, IAM_RS16560, IAM_RS10045, 1069495.4.1896_5_4.peg, IAM_RS07420